One subsystem of KBase model GCF_000091545.1, a genome-scale metabolic model of Thermus thermophilus HB8: 3 reactions and 2 genes.
The model file names no subsystems; reactions are grouped by the subsystem or pathway that their identifiers have in BiGG, VMH, KEGG or MetaCyc, so a group may be only a fragment of its pathway.

- APS + trdrd → AMP + H+ + Sulfite + trdox in the cytosol. AMP,sulfite:thioredoxin-disulfide oxidoreductase(adenosine-5'-phosphosulfate-forming) (EC 1.8.4.10), encoded by TTH_RS03490 [TTHA0669].
- 3 H2O + 3 NADP + H2S ⇌ 3 NADPH + 3 H+ + Sulfite in the cytosol. hydrogen-sulfide:NADP+ oxidoreductase (EC 1.8.1.2, 1.8.2.2), encoded by TTH_RS03505 [TTHA0672].
- 3-phosphoadenylylsulfate + trdrd → Adenosine 3-5-bisphosphate + H+ + Sulfite + trdox in the cytosol. adenosine 3',5'-bisphosphate,sulfite:oxidized-thioredoxin oxidoreductase (3'-phosphoadenosine-5'-phosphosulfate -forming) (EC 1.8.4.8), encoded by TTH_RS03490 [TTHA0669].

Genes: TTH_RS03490, TTH_RS03505

Subsystem: Sulfur metabolism